Pathway: Bacterial secretion system - Salmonella enterica subsp. enterica serovar Typhimurium D23580
KEGG pathway sev03070
Organism: Salmonella enterica subsp. enterica serovar Typhimurium D23580 (Prokaryotes > Bacteria > Enterobacteria > Salmonella)
Derived from the reference map by orthology, which does not show that the pathway is active here.
Only part of this genome's gene assignments is listed here.
Class: Environmental Information Processing > Membrane transport

## Genes
STMMW_01421: preprotein translocase SecA subunit [K03070; EC 7.4.2.8]
STMMW_26911: signal recognition particle protein [K03106; EC 3.6.5.4]
STMMW_35601: cell division protein [K03110]
STMMW_14201: putative type III secretion ATP synthase [K03224; EC 7.4.2.8]
STMMW_31461: outer membrane protein TolC precursor [K12340]
